One subsystem of agita_genomic (mishakula-group/Dechloromonas_agitata_GSM), a genome-scale metabolic model of an organism or community that the file does not name: 4 reactions and 3 genes.

- 2 Cytochrome c3+-c0 + QH2 -> 2 H+-c0 + 2 Cytochrome c2+-c0 + Q in the cytosol. Ubiquinol:ferricytochrome-c oxidoreductase (EC 7.1.1.8, 1.10.2.2), encoded by NZ_KI912532_1_1839419_1840012 or NZ_KI912532_1_1840082_1841311 or NZ_KI912532_1_2366740_2366252.
- H+-c0 [cytosol] + 2 Cytochrome c3+-c0 [cytosol] + mql7 [cytosol] <-> 2 Cytochrome c2+-c0 [cytosol] + 3 H+-e0 [extracellular] + Menaquinone 7-c0 [cytosol]. cytochrome-c reductase (menaquinol 7: 3 protons) (EC 7.1.1.8, 1.10.2.2), encoded by NZ_KI912532_1_1839419_1840012 or NZ_KI912532_1_1840082_1841311 or NZ_KI912532_1_2366740_2366252.
- 2 Cytochrome c3+-e0 [extracellular] + Ubiquinol-8-e0 [extracellular] -> 2 H+-c0 [cytosol] + 2 Cytochrome c2+-e0 [extracellular] + Ubiquinone-8-e0 [extracellular]. ubiquinol---cytochrome-c reductase (EC 7.1.1.8, 1.10.2.2), encoded by NZ_KI912532_1_1839419_1840012 or NZ_KI912532_1_1840082_1841311 or NZ_KI912532_1_2366740_2366252.
- 2 Cytochrome c3+-c0 [cytosol] + Ubiquinol-8-c0 [cytosol] -> 2 Cytochrome c2+-c0 [cytosol] + 2 H+-e0 [extracellular] + Ubiquinone-8-c0 [cytosol]. cytochrome-c reductase (ubiquinol8: 4 protons translocated) (EC 7.1.1.8, 1.10.2.2), encoded by NZ_KI912532_1_1839419_1840012 or NZ_KI912532_1_1840082_1841311 or NZ_KI912532_1_2366740_2366252.

Subsystem: nitrate reduction X (dissimilatory, periplasmic)